Cardiolipin Biosynthesis CL(a-13:0/18:2(9Z,11Z)/i-24:0/a-13:0) (SMP0043627, PW044531)

Organism: Homo sapiens
Category: Disease

Description:
Cardiolipin (CL) is an important component of the inner mitochondrial membrane where it constitutes about 20% of the total lipid composition. It is essential for the optimal function of numerous enzymes that are involved in mitochondrial energy metabolism. (Wikipedia) Cardiolipin biosynthesis occurs mainly in the mitochondria, but there also exists an alternative synthesis route for CDP-diacylglycerol that takes place in the endoplasmic reticulum. This second route may supplement this pathway. All membrane-localized enzymes are coloured dark green in the image. First, dihydroxyacetone phosphate (or glycerone phosphate) from glycolysis is used by the cytosolic enzyme glycerol-3-phosphate dehydrogenase [NAD(+)] to synthesize sn-glycerol 3-phosphate. Second, the mitochondrial outer membrane enzyme glycerol-3-phosphate acyltransferase esterifies an acyl-group to the sn-1 position of sn-glycerol 3-phosphate to form 1-acyl-sn-glycerol 3-phosphate (lysophosphatidic acid or LPA). Third, the enzyme 1-acyl-sn-glycerol-3-phosphate acyltransferase converts LPA into phosphatidic acid (PA or 1,2-diacyl-sn-glycerol 3-phosphate) by esterifying an acyl-group to the sn-2 position of the glycerol backbone. PA is then transferred to the inner mitochondrial membrane to continue cardiolipin synthesis. Fourth, magnesium-dependent phosphatidate cytidylyltransferase catalyzes the conversion of PA into CDP-diacylglycerol. Fifth, CDP-diacylglycerol--glycerol-3-phosphate 3-phosphatidyltransferase synthesizes phosphatidylglycerophosphate (PGP). Sixth, phosphatidylglycerophosphatase and protein-tyrosine phosphatase dephosphorylates PGP to form phosphatidylglycerol (PG). Last, cardiolipin synthase catalyzes the synthesis of cardiolipin by transferring a phosphatidyl group from a second CDP-diacylglycerol to PG. It requires a divalent metal cation cofactor. Newly synthesized cardiolipins undergo remodeling, a process carried out by the enzyme tafazzin. A mutated tafazzin gene disrupts this post-synthetic remodeling and causes Barth syndrome (BTHS), an X-linked human disease (PMID: 16973164). BTHS patients seem to lack acyl specificity and consequently, many potential cardiolipin species can exist (PMID: 16226238).

Steps:
1. NADH + Dihydroxyacetone phosphate + Hydrogen Ion => NAD + Glycerol 3-phosphate; enzyme: Glycerol-3-phosphate dehydrogenase [NAD(+)], cytoplasmic (GPD1)
2. Anteisotridecanoyl-CoA + Glycerol 3-phosphate => Coenzyme A + LPA(a-13:0/0:0); enzyme: Glycerol-3-phosphate acyltransferase 1, mitochondrial (GPAM)
3. LPA(a-13:0/0:0) + (9Z,11Z)-Octadecadienoyl-CoA => Coenzyme A + PA(a-13:0/18:2(9Z,11Z)); enzyme: 1-acyl-sn-glycerol-3-phosphate acyltransferase epsilon (AGPAT5)
4. Cytidine triphosphate + PA(a-13:0/18:2(9Z,11Z)) => CDP-DG(a-13:0/18:2(9Z,11Z)) + Pyrophosphate; enzyme: Phosphatidate cytidylyltransferase 2 (CDS2); EC 2.7.7.41
5. CDP-DG(a-13:0/18:2(9Z,11Z)) + Glycerol 3-phosphate => Cytidine monophosphate + PGP(a-13:0/18:2(9Z,11Z)); enzyme: CDP-diacylglycerol--glycerol-3-phosphate 3-phosphatidyltransferase, mitochondrial (PGS1); EC 2.7.8.5
6. Water + PGP(a-13:0/18:2(9Z,11Z)) => PG(a-13:0/18:2(9Z,11Z)) + Phosphate; enzyme: Phosphatidylglycerophosphatase and protein-tyrosine phosphatase 1 (PTPMT1)
7. CDP-DG(i-24:0/a-13:0) + PG(a-13:0/18:2(9Z,11Z)) => Cytidine monophosphate + CL(a-13:0/18:2(9Z,11Z)/i-24:0/a-13:0); enzyme: Cardiolipin synthase (CRLS1)

Linked pathways:
Glycolysis via Dihydroxyacetone phosphate

Proteins:
Phosphatidate cytidylyltransferase 2 (CDS2, O95674); Cardiolipin synthase (CRLS1, Q9UJA2); CDP-diacylglycerol--glycerol-3-phosphate 3-phosphatidyltransferase, mitochondrial (PGS1, Q32NB8); Glycerol-3-phosphate acyltransferase 1, mitochondrial (GPAM, Q9HCL2); Glycerol-3-phosphate dehydrogenase [NAD(+)], cytoplasmic (GPD1, P21695); Phosphatidylglycerophosphatase and protein-tyrosine phosphatase 1 (PTPMT1, Q8WUK0); 1-acyl-sn-glycerol-3-phosphate acyltransferase epsilon (AGPAT5, Q9NUQ2)

Metabolites:
(9Z,11Z)-Octadecadienoyl-CoA; Anteisotridecanoyl-CoA; CDP-DG(a-13:0/18:2(9Z,11Z)); CDP-DG(i-24:0/a-13:0); CL(a-13:0/18:2(9Z,11Z)/i-24:0/a-13:0); Coenzyme A; Cytidine monophosphate; Cytidine triphosphate; Dihydroxyacetone phosphate; Glycerol 3-phosphate; Hydrogen Ion; LPA(a-13:0/0:0); NAD; NADH; PA(a-13:0/18:2(9Z,11Z)); PG(a-13:0/18:2(9Z,11Z)); PGP(a-13:0/18:2(9Z,11Z)); Phosphate; Pyrophosphate; Water

References:
PMID 16678169, PMID 21173190, PMID 22409430, PMID 18238778, PMID 16460752, PMID 24549054, PMID 7772607, PMID 14702039, PMID 17974005